Cardiolipin Biosynthesis CL(a-13:0/i-18:0/18:2(9Z,11Z)/20:0) (SMP0522417)

Organism: Mus musculus
Category: Metabolite Pathway / Metabolic

Reactions among these elements:
1. Dihydroxyacetone phosphate + NADH => Glycerol 3-phosphate + NAD; enzyme: Glycerol-3-phosphate dehydrogenase [NAD(+)], cytoplasmic (Gpd1)
2. Anteisotridecanoyl-CoA + Glycerol 3-phosphate => Coenzyme A + LysoPA(a-13:0/0:0); enzyme: Glycerol-3-phosphate acyltransferase
3. LysoPA(a-13:0/0:0) + Isooctadecanoyl-CoA => PA(a-13:0/i-18:0) + Coenzyme A; enzyme: 1-Acyl-sn-glycerol-3-phosphate acyltransferase epsilon
4. Cytidine triphosphate + PA(a-13:0/i-18:0) => Pyrophosphate + CDP-DG(a-13:0/i-18:0); enzyme: Phosphatidate cytidylyltransferase 2
5. CDP-DG(a-13:0/i-18:0) + Glycerol 3-phosphate => PGP(a-13:0/i-18:0) + Cytidine monophosphate; enzyme: CDP-diacylglycerol--glycerol-3-phosphate 3-phosphatidyltransferase, mitochondrial

Proteins:
Glycerol-3-phosphate dehydrogenase [NAD(+)], cytoplasmic (Gpd1, P13707); Glycerol-3-phosphate dehydrogenase [NAD(+)], cytoplasmic (Gpd1, Q5DTS5); 1-Acyl-sn-glycerol-3-phosphate acyltransferase epsilon (Agpat5, Q9D1E8); 1-acyl-sn-glycerol-3-phosphate acyltransferase epsilon (Agpat5, Q8CGN6); Phosphatidate cytidylyltransferase 2 (Cds2, Q99L43); Phosphatidate cytidylyltransferase 2 (Cds2, Q6NSU1); CDP-diacylglycerol--glycerol-3-phosphate 3-phosphatidyltransferase, mitochondrial (Pgs1, Q8BHF7); CDP-diacylglycerol--glycerol-3-phosphate 3-phosphatidyltransferase, mitochondrial (Pgs1, Q8R4R7); Phosphatidylglycerophosphatase and protein-tyrosine phosphatase 1 (Ptpmt1, Q66GT5); Phosphatidylglycerophosphatase and protein-tyrosine phosphatase 1 (Ptpmt1, Q9D622); Glycerol-3-phosphate acyltransferase; Cardiolipin synthase

Genes in the diagram:
Gpam, Crls1

Metabolites:
Anteisotridecanoyl-CoA; CDP-DG(a-13:0/i-18:0); Coenzyme A; Cytidine monophosphate; Cytidine triphosphate; Dihydroxyacetone phosphate; Glycerol 3-phosphate; Hydrogen Ion; Isooctadecanoyl-CoA; LysoPA(a-13:0/0:0); NAD; NADH; PA(a-13:0/i-18:0); PG(16:0/16:0); PGP(a-13:0/i-18:0); Phosphate; Pyrophosphate; Water

Summary:
Cardiolipin (CL) is an important component of the inner mitochondrial membrane where it constitutes about 20% of the total lipid composition. It is essential for the optimal function of numerous enzymes that are involved in mitochondrial energy metabolism (Wikipedia). Cardiolipin biosynthesis occurs mainly in the mitochondria, but there also exists an alternative synthesis route for CDP-diacylglycerol that takes place in the endoplasmic reticulum. This second route may supplement this pathway. All membrane-localized enzymes are coloured dark green in the image. First, dihydroxyacetone phosphate (or glycerone phosphate) from glycolysis is used by the cytosolic enzyme glycerol-3-phosphate dehydrogenase [NAD(+)] to synthesize sn-glycerol 3-phosphate. Second, the mitochondrial outer membrane enzyme glycerol-3-phosphate acyltransferase esterifies an acyl-group to the sn-1 position of sn-glycerol 3-phosphate to form 1-acyl-sn-glycerol 3-phosphate (lysophosphatidic acid or LPA). Third, the enzyme 1-acyl-sn-glycerol-3-phosphate acyltransferase converts LPA into phosphatidic acid (PA or 1,2-diacyl-sn-glycerol 3-phosphate) by esterifying an acyl-group to the sn-2 position of the glycerol backbone. PA is then transferred to the inner mitochondrial membrane to continue cardiolipin synthesis. Fourth, magnesium-dependent phosphatidate cytidylyltransferase catalyzes the conversion of PA into CDP-diacylglycerol. Fifth, CDP-diacylglycerol--glycerol-3-phosphate 3-phosphatidyltransferase synthesizes phosphatidylglycerophosphate (PGP). Sixth, phosphatidylglycerophosphatase and protein-tyrosine phosphatase dephosphorylates PGP to form phosphatidylglycerol (PG). Last, cardiolipin synthase catalyzes the synthesis of cardiolipin by transferring a phosphatidyl group from a second CDP-diacylglycerol to PG. It requires a divalent metal cation cofactor.

References:
PMID 3027100, PMID 3755721, PMID 3015943, PMID 1721057, PMID 16682971, PMID 16141072